Generated by homology with MetaCyc database (JunGeng/Microbiota-D3): L-lysine biosynthesis III
Organism: Ruminococcus sp.
5 reactions and 6 genes.

1. 4-hydroxy-tetrahydrodipicolinate synthase, EC 4.3.3.7
   L-aspartate 4-semialdehyde + pyruvate => (2S,4S)-4-hydroxy-2,3,4,5-tetrahydrodipicolinate + H+ + H2O  (system)
   Genes: YP_007784055.1
   Evidence: PMID 20503968

2. 4-hydroxy-tetrahydrodipicolinate reductase, EC 1.17.1.8
   (2S,4S)-4-hydroxy-2,3,4,5-tetrahydrodipicolinate + NADH-P-OR-NOP + H+ => (S)-2,3,4,5-tetrahydrodipicolinate + NAD(P)+ + H2O  (system)
   Genes: YP_007784054.1
   Evidence: PMID 4378965

3. meso-diaminopimelate D-dehydrogenase;meso-diaminopimelate dehydrogenase, EC 1.4.1.16
   meso-diaminopimelate + NADP+ + H2O <=> ammonium + L-alpha-amino-epsilon-keto-pimelate + NADPH + H+  (system)
   Genes: YP_007783762.1

4. aspartate kinase;aspartokinase, EC 2.7.2.4
   ATP + L-aspartate => ADP + L-aspartyl-4-phosphate  (system)
   Genes: YP_007783632.1 or YP_007784043.1

5. aspartate semialdehyde dehydrogenase;aspartate-beta-semialdehyde dehydrogenase;aspartate-semialdehyde dehydrogenase, EC 1.2.1.11
   L-aspartate 4-semialdehyde + NADP+ + phosphate <=> L-aspartyl-4-phosphate + NADPH + H+  (system)
   Genes: YP_007783516.1